Path2Models BMID000000141487: Cysteine and methionine metabolism
Organism: Beutenbergia cavernae (strain ATCC BAA-8 / DSM 12333 / NBRC 16432)
33 reactions and 39 genes.
The model assigns no subsystems; reactions are grouped by the KEGG pathway of their KEGG reaction, so a group may be only a fragment of its pathway. Arrows are two-way because the pipeline did not curate directions.

1. L-serine hydro-lyase (adding homocysteine; L-cystathionine-forming), EC 4.2.1.22
   H2O + L-cystathionine dizwitterion <-> homocysteine zwitterion + L-serine  (intracellular)
   Genes: Bcav_1054 or MetaCyc_GI1Z_1069_MONOMER

2. O4-succinyl-L-homoserine:hydrogen sulfide S-(3-amino-3-carboxypropyl)transferase, EC 2.5.1.-, 2.5.1.48, 4.2.99.9
   O-succinyl-L-homoserinate(1-) + hydrogen sulfide <-> homocysteine zwitterion + succinate(2-)  (intracellular)
   Genes: Bcav_0513 or Bcav_1055 or Bcav_1594

3. L-cystathionine L-homocysteine-lyase (deaminating; pyruvate-forming), EC 4.4.1.8
   H2O + L-cystathionine dizwitterion <-> homocysteine zwitterion + NH4(+) + pyruvate  (intracellular)
   Genes: Bcav_0562 or MetaCyc_GI1Z_1070_MONOMER

4. 5-Methyltetrahydropteroyltri-L-glutamate:L-homocysteine S-methyltransferase, EC 2.1.1.14
   homocysteine zwitterion + 5-methyltetrahydropteroyltri-L-glutamate(4-) <-> tetrahydropteroyltri-L-glutamate(4-) + L-methionine zwitterion  (intracellular)
   Genes: Bcav_0239 or MetaCyc_GI1Z_242_MONOMER

5. ATP:L-methionine S-adenosyltransferase, EC 2.5.1.6
   H2O + ATP + L-methionine zwitterion <-> diphosphate(3-) + S-adenosyl-L-methionine + phosphate  (intracellular)
   Genes: Bcav_2045 or MetaCyc_GI1Z_2075_MONOMER

6. S-Adenosyl-L-methionine:DNA (cytosine-5-)-methyltransferase, EC 2.1.1.37
   H(+) + a DNA 5-methylcytosine + S-adenosyl-L-homocysteine <-> DNA-Cytosines + S-adenosyl-L-methionine  (intracellular)
   Genes: Bcav_2140

7. S-Adenosyl-L-methionine:L-homocysteine S-methyltransferase, EC 2.1.1.-, 2.1.1.10
   H(+) + S-adenosyl-L-homocysteine + L-methionine zwitterion <-> homocysteine zwitterion + S-adenosyl-L-methionine  (intracellular)
   Genes: Bcav_0239

8. S-Adenosyl-L-homocysteine hydrolase, EC 3.3.1.1
   S-adenosyl-L-homocysteine + H2O <-> homocysteine zwitterion + adenosine  (intracellular)
   Genes: Bcav_1234 or MetaCyc_GI1Z_1249_MONOMER

9. O-acetyl-L-homoserine acetate-lyase (L-homocysteine forming), EC 2.5.1.49
   H(+) + thioredoxin + trioxidosulfanidosulfate(1-) + O-acetyl-L-homoserine zwitterion <-> homocysteine zwitterion + thioredoxin disulfide + acetate + HSO(3)(-)  (intracellular)
   Genes: Bcav_1055 or Bcav_1594 or Bcav_0692 or Bcav_3437

10. O3-acetyl-L-serine:hydrogen-sulfide 2-amino-2-carboxyethyltransferase, EC 2.5.1.47, 2.5.1.49, 2.5.1.65, 4.2.99.8
   acetate + L-cysteine zwitterion <-> O-acetyl-L-serine zwitterion + hydrogen sulfide  (intracellular)
   Genes: Bcav_0577 or Bcav_2609 or MetaCyc_GI1Z_2648_MONOMER

11. acetyl-CoA:L-serine O-acetyltransferase, EC 2.3.1.30
   CoA + O-acetyl-L-serine zwitterion <-> acetyl-CoA(4-) + L-serine  (intracellular)
   Genes: Bcav_2610 or MetaCyc_GI1Z_2649_MONOMER

12. Acetyl-CoA:L-homoserine O-acetyltransferase, EC 2.3.1.31
   CoA + O-acetyl-L-homoserine zwitterion <-> acetyl-CoA(4-) + L-homoserine zwitterion  (intracellular)
   Genes: Bcav_0691 or MetaCyc_GI1Z_701_MONOMER

13. L-Homoserine:NAD+ oxidoreductase, EC 1.1.1.3
   H(+) + NADH(2-) + L-aspartate 4-semialdehyde <-> L-homoserine zwitterion + NAD(+)  (intracellular)
   Genes: Bcav_1281

14. L-homoserine:NADP+ oxidoreductase, EC 1.1.1.3
   H(+) + L-aspartate 4-semialdehyde + NADPH <-> L-homoserine zwitterion + NADP(+)  (intracellular)
   Genes: Bcav_1281 or MetaCyc_GI1Z_1297_MONOMER

15. L-Aspartate-4-semialdehyde:NADP+ oxidoreductase (phosphorylating), EC 1.2.1.11
   H(+) + 4-phosphonato-L-aspartic acid(2-) + NADPH <-> L-aspartate 4-semialdehyde + NADP(+) + phosphate  (intracellular)
   Genes: Bcav_0560 or MetaCyc_GI1Z_568_MONOMER

16. 3-Mercaptolactate:NAD+ oxidoreductase, EC 1.1.1.27
   H(+) + NADH(2-) + 3-mercaptopyruvate <-> NAD(+) + 3-Mercaptolactate  (intracellular)
   Genes: Bcav_2434

17. O3-Acetyl-L-serine acetate-lyase (adding hydrogen sulfide), EC 2.5.1.47, 2.5.1.48
   H(+) + S-sulfo-L-cysteine + acetate <-> trioxidosulfanidosulfate(1-) + O-acetyl-L-serine zwitterion  (intracellular)
   Genes: MetaCyc_GI1Z_2648_MONOMER

18. 3-Mercaptopyruvate:cyanide sulfurtransferase, EC 2.8.1.2
   pyruvate + trioxidosulfanidosulfate(1-) <-> 3-mercaptopyruvate + HSO(3)(-)  (intracellular)
   Genes: Bcav_2652 or Bcav_3069

19. L-Cysteine hydrogen-sulfide-lyase (deaminating; pyruvate-forming), EC 4.1.99.1, 4.4.1.1, 4.4.1.8
   H2O + L-cysteine zwitterion <-> H(+) + NH4(+) + pyruvate + hydrogen sulfide  (intracellular)
   Genes: Bcav_0562 or MetaCyc_GI1Z_1616_MONOMER

20. O-acetyl-L-homoserine:hydrogen sulfide S-(3-amino-3-carboxypropyl)transferase, EC 2.5.1.49, 4.2.99.10, 4.2.99.8
   O-acetyl-L-homoserine zwitterion + hydrogen sulfide <-> homocysteine zwitterion + acetate  (intracellular)
   Genes: Bcav_0692 or Bcav_3437 or Bcav_1055 or Bcav_1594 or MetaCyc_GI1Z_702_MONOMER or MetaCyc_GI1Z_3485_MONOMER

21. O-Acetyl-L-homoserine succinate-lyase (adding cysteine), EC 2.5.1.48, 2.5.1.49, 4.2.99.9
   H(+) + acetate + L-cystathionine dizwitterion <-> L-cysteine zwitterion + O-acetyl-L-homoserine zwitterion  (intracellular)
   Genes: Bcav_1055 or Bcav_1594

22. O-Succinyl-L-homoserine succinate-lyase (adding cysteine), EC 2.5.1.48, 4.2.99.9
   H(+) + succinate(2-) + L-cystathionine dizwitterion <-> L-cysteine zwitterion + O-succinyl-L-homoserinate(1-)  (intracellular)
   Genes: Bcav_1055 or Bcav_1594 or MetaCyc_GI1Z_519_MONOMER or MetaCyc_GI1Z_1070_MONOMER

23. L-cystathionine cysteine-lyase (deaminating; 2-oxobutanoate-forming), EC 4.4.1.1
   H2O + L-cystathionine dizwitterion <-> NH4(+) + 2-oxobutanoate + L-cysteine zwitterion  (intracellular)
   Genes: MetaCyc_GI1Z_1616_MONOMER

24. O-Succinyl-L-homoserine succinate-lyase (deaminating; 2-oxobutanoate-forming), EC 2.5.1.48, 4.2.99.9
   H(+) + H2O + O-succinyl-L-homoserinate(1-) <-> 2 H(+) + NH4(+) + 2-oxobutanoate + succinate(2-)  (intracellular)
   Genes: Bcav_1055 or Bcav_1594 or MetaCyc_GI1Z_519_MONOMER or MetaCyc_GI1Z_1070_MONOMER

25. L-Cystine L-Cysteine-lyase (deaminating), EC 4.4.1.1, 4.4.1.8
   H2O + L-cystine zwitterion <-> NH4(+) + pyruvate + 3-disulfanyl-L-alanine zwitterion  (intracellular)
   Genes: Bcav_0562

26. 5-Methyltetrahydrofolate:L-homocysteine S-methyltransferase, EC 2.1.1.13, 2.1.1.14
   L-methionine zwitterion + (6S)-5,6,7,8-tetrahydrofolate <-> homocysteine zwitterion + 5-methyltetrahydrofolate(2-)  (intracellular)
   Genes: Bcav_0239

27. Trimethylaminoacetate:L-homosysteine S-methyltransferase, EC 2.1.1.5
   homocysteine zwitterion + betaine <-> N,N-dimethylglycine zwitterion + L-methionine zwitterion  (intracellular)
   Genes: Bcav_0239

28. S-(5-deoxy-D-ribos-5-yl)-L-homocysteine homocysteine-lyase [(4S)-4,5-dihydroxypentan-2,3-dione-forming], EC 4.4.1.21
   homocysteine zwitterion + (S)-4,5-dihydroxypentane-2,3-dione <-> S-(5-deoxy-D-ribos-5-yl)-L-homocysteine zwitterion  (intracellular)

29. S-Adenosyl-L-homocysteine homocysteinylribohydrolase, EC 3.2.2.9
   adenine + S-(5-deoxy-D-ribos-5-yl)-L-homocysteine zwitterion <-> S-adenosyl-L-homocysteine + H2O  (intracellular)

30. ATP:L-aspartate 4-phosphotransferase, EC 2.7.2.4
   ATP + L-aspartate(1-) <-> 4-phosphonato-L-aspartic acid(2-) + ADP  (intracellular)
   Genes: Bcav_0559 or MetaCyc_GI1Z_567_MONOMER

31. S-methyl-5'-thioadenosine:phosphate S-methyl-5-thio-alpha-D-ribosyl-transferase, EC 2.4.2.28
   adenine + S-methyl-5-thio-alpha-D-ribose 1-phosphate(2-) <-> 5'-S-methyl-5'-thioadenosine + phosphate  (intracellular)
   Genes: Bcav_3088 or MetaCyc_GI1Z_3132_MONOMER

32. 5-Methylthio-5-deoxy-D-ribose-1-phosphate ketol-isomerase, EC 5.3.1.23
   S-methyl-5-thio-alpha-D-ribose 1-phosphate(2-) <-> S-methyl-5-thio-D-ribulose 1-phosphate(2-)  (intracellular)

33. L-cysteate:2-oxoglutarate aminotransferase, EC 2.6.1.1
   2-oxoglutarate + L-cysteate(1-) <-> 3-sulfonatopyruvate(2-) + L-glutamate  (intracellular)
   Genes: MetaCyc_GI1Z_3209_MONOMER

Genes: Bcav_1054, MetaCyc_GI1Z_1069_MONOMER, Bcav_0559, MetaCyc_GI1Z_567_MONOMER, Bcav_0560, MetaCyc_GI1Z_568_MONOMER, Bcav_1281, MetaCyc_GI1Z_1297_MONOMER, Bcav_0513, Bcav_1055, Bcav_1594, Bcav_3088, MetaCyc_GI1Z_3132_MONOMER, Bcav_0562, MetaCyc_GI1Z_1070_MONOMER, Bcav_0239, MetaCyc_GI1Z_242_MONOMER, Bcav_2045, MetaCyc_GI1Z_2075_MONOMER, Bcav_1234, MetaCyc_GI1Z_1249_MONOMER, Bcav_2140, Bcav_0577, Bcav_2609, MetaCyc_GI1Z_2648_MONOMER, Bcav_2610, MetaCyc_GI1Z_2649_MONOMER, MetaCyc_GI1Z_1616_MONOMER, Bcav_2652, Bcav_3069, Bcav_2434, Bcav_0691, MetaCyc_GI1Z_701_MONOMER, MetaCyc_GI1Z_519_MONOMER, Bcav_0692, Bcav_3437, MetaCyc_GI1Z_702_MONOMER, MetaCyc_GI1Z_3485_MONOMER, MetaCyc_GI1Z_3209_MONOMER